L-valine degradation III (oxidative Stickland reaction) in Nostoc punctiforme
Subsystem of Nostoc-punctiforme (paromita98/RECONSTRUCTION-OF-GENOME-SCALE-METABOLIC-MODEL), a genome-scale metabolic model of Nostoc punctiforme. It holds 3 reactions.

1. L-Leucine:2-oxoglutarate aminotransferase (rxn00806_c0), EC 2.6.1.42
   2-Oxoglutarate + L-Leucine ⇌ L-Glutamate + 4MOP  (cytosol)
   KEGG R01090; MetaNetX MNXR96229

2. L-Valine:2-oxoglutarate aminotransferase (rxn00903_c0), EC 2.6.1.42
   2-Oxoglutarate + L-Valine ⇌ L-Glutamate + 3-Methyl-2-oxobutanoate  (cytosol)
   KEGG R01214; MetaNetX MNXR96230

3. L-Isoleucine:2-oxoglutarate aminotransferase (rxn01575_c0), EC 2.6.1.42
   2-Oxoglutarate + L-Isoleucine ⇌ L-Glutamate + 3MOP  (cytosol)
   KEGG R02199; MetaNetX MNXR96228